Nitrogen metabolism in Bacteroides ovatus (metagenomic species pangenome msp_0007)
Subsystem of Gut microbiome atlas model msp_0007, a genome-scale metabolic model of Bacteroides ovatus (metagenomic species pangenome msp_0007). It holds 8 reactions.
The model file names no subsystems; reactions are grouped by the subsystem or pathway that their identifiers have in BiGG, VMH, KEGG or MetaCyc, so a group may be only a fragment of its pathway.

reaction | equation | compartment | EC | gene rule | PMID
rxn00102: Carbonic acid hydro-lyase | H+ + H2CO3 <=> H2O + CO2 | cytosol | 4.2.1.1 | - | -
rxn00109: Ammonia:(acceptor) oxidoreductase | NADH + 2 H+ + Hydroxylamine => H2O + NAD + NH3 | cytosol | 1.7.1.10, 1.7.99.1 | - | -
rxn00388: Nitrile aminohydrolase | 2 H2O + R-CN <=> NH3 + Carboxylic acid | cytosol | 3.5.5.1, 3.5.5.2, 3.5.5.5, 3.5.5.7 | - | -
rxn01016: ATP:carbamate phosphotransferase | ADP + Carbamoylphosphate => ATP + H+ + Carbamate | cytosol | 2.7.2.2 | - | -
rxn03978: ammonia:ferricytochrome-c oxidoreductase | 2 H2O + NH3 + 6 Cytochrome c3+ => 8 H+ + Nitrite + 6 Cytochrome c2+ | cytosol | 1.7.2.2 | - | -
rxn05894: Nitrite:ferredoxin oxidoreductase | 2 H+ + Nitrate + 2 Reducedferredoxin => H2O + Nitrite + 2 Oxidizedferredoxin | cytosol | 1.7.7.2 | - | -
rxn14028: ammonium-hydroxide:NADP+ oxidoreductase | H2O + 3 NAD + NH4OH => 3 NADH + 3 H+ + Nitrite | cytosol | 1.7.1.4 | - | -
rxn14250: ethylnitronate:oxygen 2-oxidoreductase (nitrite-forming) | O2 + FMNH2 + Ethylnitronate => H2O + FMN + Acetaldehyde + Nitrite | cytosol | 1.13.12.16 | - | -